One subsystem of blankName (saracardoso/Metabolic_Models), a genome-scale metabolic model of Homo sapiens: 106 reactions and 109 genes.

reaction | equation | compartment | EC | gene rule | PMID
MAR03940 | O2 + phenylalanine + tetrahydrobiopterin -> dihydrobiopterin + H2O + tyrosine | cytosol | 1.14.16.1 | PAH | 3298976, 4074362 Closed in the default model.
MAR06728 | O2 + tetrahydrobiopterin + tyrosine -> dihydrobiopterin + H2O + L-dopa | cytosol | 1.14.16.2 | TH | - Closed in the default model.
MAR06730 | L-dopa + SAM -> 3-O-methyldopa + H+ + SAH | cytosol | 2.1.1.6 | COMT or LRRC51 or TOMT | 12075857
MAR06731 | H+ + L-dopa -> CO2 + dopamine | cytosol | 4.1.1.28 | DDC | - Closed in the default model.
MAR06734 | H2O + salsolinol <-> acetaldehyde + dopamine | cytosol | - | - | 8891913, 10556560, 8891913, 10556560, 8891913, 10556560
MAR06765 | 3-methoxytyramine + acetaldehyde -> H2O + N-methylsalsolinol | cytosol | - | - | 8891913, 10556560, 8891913, 8891913, 10556560, 10556560 Closed in the default model.
MAR06741 | ascorbate + dopamine + O2 -> dehydroascorbic acid + H2O + noradrenaline | cytosol | 1.14.17.1 | DBH | -
MAR06743 | noradrenaline + SAM -> adrenaline + H+ + SAH | cytosol | 2.1.1.28 | PNMT | -
MAR06745 | adrenaline + H2O + O2 -> 3,4-dihydroxymandelaldehyde + H2O2 + methylamine | cytosol | 1.4.3.4 | MAOB or MAOA | -
MAR06753 | 3,4-dihydroxymandelaldehyde + H2O + NAD+ -> 3,4-dihydroxymandelate + 2 H+ + NADH | cytosol | 1.2.1.5 | ALDH3B1 or ALDH3A1 or ALDH3B2 or ALDH1A3 | 10424772, 11958479, 3466164
MAR06755 | 3,4-dihydroxymandelate + SAM <-> H+ + SAH + vanillylmandelate | cytosol | 2.1.1.6 | COMT or LRRC51 or TOMT | -
MAR06754 | 3,4-dihydroxymandelaldehyde + H2O + NADP+ -> 3,4-dihydroxymandelate + 2 H+ + NADPH | cytosol | 1.2.1.5 | ALDH3B1 or ALDH3A1 or ALDH3B2 or ALDH1A3 | 11790142, 12604221 Closed in the default model.
MAR06756 | 3,4-dihydroxymandelaldehyde + H+ + NADH <-> 3,4-dihydroxyphenylethyleneglycol + NAD+ | cytosol | 1.1.1.1 | ADHFE1 or ADH6 or ADH1A or ADH7 or ADH1B or ADH5 or ADH4 or ADH1C | -
MAR06746 | adrenaline + SAM -> H+ + L-metanephrine + SAH | cytosol | 2.1.1.6 | COMT or LRRC51 or TOMT | -
MAR06747 | H2O + L-metanephrine + O2 -> 3-methoxy-4-hydroxyphenylglycolaldehyde + H2O2 + methylamine | cytosol | 1.4.3.4 | MAOB or MAOA | - Closed in the default model.
MAR06748 | 3-methoxy-4-hydroxyphenylglycolaldehyde + H2O + NAD+ -> 2 H+ + NADH + vanillylmandelate | cytosol | 1.2.1.5 | ALDH3B1 or ALDH3A1 or ALDH3B2 or ALDH1A3 | 17379813, 18621017 Closed in the default model.
MAR06749 | 3-methoxy-4-hydroxyphenylglycolaldehyde + H2O + NADP+ -> 2 H+ + NADPH + vanillylmandelate | cytosol | 1.2.1.5 | ALDH3B1 or ALDH3A1 or ALDH3B2 or ALDH1A3 | 17379813, 18621017 Closed in the default model.
MAR06750 | noradrenaline + SAM -> H+ + normetanephrine + SAH | cytosol | 2.1.1.6 | COMT or LRRC51 or TOMT | -
MAR06751 | H2O + normetanephrine + O2 -> 3-methoxy-4-hydroxyphenylglycolaldehyde + H+ + H2O2 + NH3 | cytosol | 1.4.3.4 | MAOB or MAOA | - Closed in the default model.
MAR06752 | H2O + noradrenaline + O2 -> 3,4-dihydroxymandelaldehyde + H+ + H2O2 + NH3 | cytosol | 1.4.3.4 | MAOB or MAOA | -
MAR06758 | dopamine + H2O + O2 -> 3,4-dihydroxyphenylacetaldehyde + H+ + H2O2 + NH3 | cytosol | 1.4.3.4, 1.4.3.6, 1.4.3.21, 1.4.3.22 | AOC1 or MAOB or AOC3 or AOC2 or MAOA | -
MAR06760 | 3,4-dihydroxyphenylacetaldehyde + H2O + NAD+ -> 3,4-dihydroxyphenylacetate + 2 H+ + NADH | cytosol | 1.2.1.5 | ALDH3B1 or ALDH3A1 or ALDH3B2 or ALDH1A3 | - Closed in the default model.
MAR06762 | 3,4-dihydroxyphenylacetate + SAM -> H+ + homovanillate + SAH | cytosol | 2.1.1.6 | COMT or LRRC51 or TOMT | -
MAR06761 | 3,4-dihydroxyphenylacetaldehyde + H2O + NADP+ -> 3,4-dihydroxyphenylacetate + 2 H+ + NADPH | cytosol | 1.2.1.5 | ALDH3B1 or ALDH3A1 or ALDH3B2 or ALDH1A3 | -
MAR06763 | dopamine + SAM -> 3-methoxytyramine + H+ + SAH | cytosol | 2.1.1.6 | COMT or LRRC51 or TOMT | -
MAR06764 | 3-methoxytyramine + H2O + O2 -> 3-methoxy-4-hydroxyphenylacetaldehyde + H+ + H2O2 + NH3 | cytosol | 1.4.3.4 | MAOB or MAOA | - Closed in the default model.
MAR06766 | 3-methoxy-4-hydroxyphenylacetaldehyde + H2O + NAD+ -> 2 H+ + homovanillate + NADH | cytosol | 1.2.1.5 | ALDH3B1 or ALDH3A1 or ALDH3B2 or ALDH1A3 | 17379813, 18621017 Closed in the default model.
MAR06767 | 3-methoxy-4-hydroxyphenylacetaldehyde + H2O + NADP+ -> 2 H+ + homovanillate + NADPH | cytosol | 1.2.1.5 | ALDH3B1 or ALDH3A1 or ALDH3B2 or ALDH1A3 | 1898068 Closed in the default model.
MAR06808 | dopamine + H2O2 -> dopamine-O-quinone + 2 H2O | cytosol | 1.11.1.7 | PRDX6 or EPX or PXDN or PXDNL or LPO | 9164836 Closed in the default model.
MAR06811 | 5-S-glutathionyl-dopamine <-> dopamine-O-quinone + GSH | cytosol | 2.5.1.18 | MGST1 or GSTO2 or GSTP1 or MGST2 or GSTT2 or GSTZ1 or GSTT2B or GSTM1 or GSTM5 or GSTM3 or MGST3 or GSTO1 or HPGDS or GSTM4 or GSTA4 or GSTA3 or GSTA5 or GSTK1 or GSTM2 or GSTA1 or GSTA2 | 9164836, 10903891
MAR06813 | dopamine-O-quinone + H2O2 -> dopaminochrome + H+ + 2 H2O | cytosol | 1.11.1.7, 1.11.1.8, 1.11.2.2 | MPO or TPO or PRDX6 or EPX or LPO | - Closed in the default model.
MAR06817 | dopaminochrome + H+ + NADPH <-> leukoaminochrome + NADP+ | cytosol | 1.6.5.5 | CRYZ | 9164836
MAR06883 | 5-S-glutathionyl-L-dopa <-> GSH + L-dopaquinone | cytosol | 2.5.1.18 | MGST1 or GSTO2 or GSTP1 or MGST2 or GSTT2 or GSTZ1 or GSTT2B or GSTM1 or GSTM5 or GSTM3 or MGST3 or GSTO1 or HPGDS or GSTM4 or GSTA4 or GSTA3 or GSTA5 or GSTK1 or GSTM2 or GSTA1 or GSTA2 | 10903891, 10903891, 10903891, 10903891
MAR06876 | 2-carboxy-2,3-dihydro-5,6-dihydroxyindole + L-dopaquinone -> L-dopa + L-dopachrome | cytosol | - | - | 11744399 Closed in the default model.
MAR06888 | L-dopachrome -> 5,6-dihydroxyindole-2-carboxylate | cytosol | 5.3.3.12 | DCT | - Closed in the default model.
MAR06729 | 2 H+ + O2 + tyrosine -> H2O + L-dopa | cytosol | 1.14.18.1 | TYR | - Closed in the default model.
MAR06768 | AKG + tyrosine -> 4-hydroxyphenylpyruvate + glutamate | cytosol | 2.6.1.1, 2.6.1.5, 2.6.1.57 | GOT1 or GOT2 or TAT | 15865, 3207426, 4396841, 7719646, 7999802 Closed in the default model.
MAR06772 | 4-hydroxyphenylpyruvate + O2 -> CO2 + homogentisate | cytosol | 1.13.11.27 | HPD | 2014797, 3037254, 4627454 Closed in the default model.
MAR06774 | homogentisate + O2 -> 4-maleylacetoacetate + H+ | cytosol | 1.13.11.5 | HGD | 7705358, 9244427
MAR06776 | 4-maleylacetoacetate -> fumarylacetoacetate | cytosol | 5.2.1.2 | GSTZ1 | -
MAR06778 | fumarylacetoacetate + H2O -> acetoacetate + fumarate + H+ | cytosol | 3.7.1.2 | FAH | 8364576
MAR06782 | 4-hydroxyphenylpyruvate + H+ + NADH -> 4-hydroxyphenyllactate + NAD+ | cytosol | 1.1.1.222, 1.1.1.237 | - | -
MAR06783 | 4-hydroxyphenyllactate -> 4-coumarate + H2O | cytosol | - | - | -
MAR06784 | 4-coumarate + ATP + CoA -> 4-coumaroyl-CoA + AMP + PPi | cytosol | 6.2.1.12 | - | -
MAR06785 | 4-coumaroyl-CoA + CoA + H2O + NAD+ -> 4-hydroxybenzoyl-CoA + acetyl-CoA + H+ + NADH | cytosol | - | - | -
MAR06786 | 4-hydroxybenzoyl-CoA + H2O -> 4-hydroxybenzoate + CoA + H+ | cytosol | 3.1.2.23 | - | -
MAR04222 | 4-hydroxy-2-quinolinecarboxylic acid + glutamate + H2O <-> AKG + kynurenine | cytosol | 2.6.1.7 | AADAT or KYAT3 or KYAT1 | 10756023, 10756023
MAR04244 | 3-hydroxy-L-kynurenine + AKG -> 4-(2-amino-3-hydroxyphenyl)-2,4-dioxobutanoate + glutamate | cytosol | 2.6.1.7 | AADAT or KYAT3 or KYAT1 | 1017797 Closed in the default model.
MAR04245 | 4-(2-amino-3-hydroxyphenyl)-2,4-dioxobutanoate -> H2O + xanthurenate | cytosol | - | - | 18124509, 6027578 Closed in the default model.
MAR04246 | 3-hydroxy-L-kynurenine + AKG <-> glutamate + H2O + xanthurenate | cytosol | 2.6.1.7 | AADAT or KYAT3 or KYAT1 | 10559215, 8908429
MAR06725 | AKG + phenylalanine -> glutamate + phenylpyruvate | cytosol | 2.6.1.1, 2.6.1.5, 2.6.1.57 | GOT1 or GOT2 or TAT | - Closed in the default model.
MAR06726 | O2 + phenylpyruvate -> 2-hydroxyphenylacetate + CO2 | cytosol | 1.13.11.27 | HPD | -
MAR04220 | 3-hydroxy-L-kynurenine + H2O + NADP+ <-> H+ + kynurenine + NADPH + O2 | cytosol | 1.14.13.9 | KMO | -
MAR04224 | H2O + kynurenine -> alanine + anthranilate + H+ | cytosol | 3.7.1.3 | KYNU | 12850267, 2243296, 2732805, 377059, 501446, 6027578, 6466295
MAR06720 | 2 H+ + kynurenine + UDP-glucuronate -> 3-hydroxykynurenine-O-beta-D-glucoside + UDP | cytosol | - | - | - Closed in the default model.
MAR06721 | 3-hydroxykynurenine-O-beta-D-glucoside + NADH -> 4-(2-amino-3-hydroxyphenyl)-4-oxobutanoic acid-O-glucoside + NAD+ + NH3 | cytosol | 3.5.4.- | - | 10409626 Closed in the default model.
MAR06770 | H2O + O2 + tyrosine -> 4-hydroxyphenylpyruvate + H+ + H2O2 + NH3 | cytosol | 1.4.3.2 | IL4I1 | 15865, 3207426, 4396841, 7719646, 7999802
MAR06787 | H+ + tyrosine -> CO2 + tyramine | cytosol | 4.1.1.28 | DDC | -
MAR06789 | H2O + O2 + tyramine -> 4-hydroxyphenylacetaldehyde + H+ + H2O2 + NH3 | cytosol | 1.4.3.4, 1.4.3.21 | AOC1 or MAOB or AOC3 or AOC2 or MAOA | -
MAR06790 | 4-hydroxyphenylacetaldehyde + H2O + NAD+ -> 4-hydroxyphenylacetate + 2 H+ + NADH | cytosol | 1.2.1.5 | ALDH3B1 or ALDH3A1 or ALDH3B2 or ALDH1A3 | -
MAR06791 | 4-hydroxyphenylacetaldehyde + H2O + NADP+ -> 4-hydroxyphenylacetate + 2 H+ + NADPH | cytosol | 1.2.1.5 | ALDH3B1 or ALDH3A1 or ALDH3B2 or ALDH1A3 | - Closed in the default model.
MAR06874 | O2 + tyrosine -> H2O + L-dopaquinone | cytosol | 1.14.18.1 | TYR | - Closed in the default model.
MAR04214 | O2 + tryptophan -> L-formylkynurenine | cytosol | 1.13.11.11, 1.13.11.52 | IDO1 or TDO2 or IDO2 | 10564724, 446865, 7514170 Closed in the default model.
MAR04216 | H2O + L-formylkynurenine -> formate + H+ + kynurenine | cytosol | 3.5.1.49, 3.5.1.9 | AFMID | - Closed in the default model.
MAR04218 | H2O + L-formylkynurenine -> alanine + formylanthranilate + H+ | cytosol | 3.7.1.3 | KYNU | 11354681, 162555, 17334708, 1772066 Closed in the default model.
MAR04219 | formylanthranilate + H2O -> anthranilate + formate + H+ | cytosol | 3.5.1.9 | AFMID | 4140137, 4190298 Closed in the default model.
MAR04225 | 3-hydroxy-L-kynurenine + H2O -> 3-hydroxyanthranilate + alanine | cytosol | 3.7.1.3 | KYNU | -
MAR04231 | 2-amino-3-carboxymuconate semialdehyde + H+ -> 2-aminomuconate semialdehyde + CO2 | cytosol | 4.1.1.45 | ACMSD | 12140278
MAR04232 | 2-aminomuconate semialdehyde <-> H+ + H2O + picolinic acid | cytosol | - | - | 9291104
MAR04233 | 2-aminomuconate semialdehyde + H2O + NAD+ -> 2-aminomuconate + 2 H+ + NADH | cytosol | 1.2.1.32 | - | - Closed in the default model.
MAR04235 | 2-aminomuconate + H2O + NADPH -> 2-oxoadipate + NADP+ + NH3 | cytosol | 1.5.1.- | - | - Closed in the default model.
MAR04242 | glutaryl-CoA + H+ + ubiquinone -> CO2 + crotonyl-CoA + ubiquinol | mitochondria | 1.3.8.6 | GCDH | 3081514
MAR04243 | FAD + glutaryl-CoA + H+ -> CO2 + crotonyl-CoA + FADH2 | mitochondria | 1.3.8.6 | GCDH | -
MAR06707 | H+ + tryptophan -> CO2 + tryptamine | cytosol | 4.1.1.28 | DDC | -
MAR06713 | H2O + O2 + tryptamine -> H+ + H2O2 + indole-3-acetaldehyde + NH3 | cytosol | 1.4.3.4, 1.4.3.22 | AOC1 or MAOB or MAOA | -
MAR06714 | H2O + indole-3-acetaldehyde + NAD+ -> 2 H+ + indoleacetate + NADH | cytosol | 1.2.1.3 | ALDH3A2 or ALDH2 or ALDH1B1 or ALDH9A1 or ALDH7A1 | -
MAR06716 | 5-hydroxy-L-tryptophan + O2 -> 5-hydroxy-N-formylkynurenine | cytosol | 1.13.11.52 | IDO1 or IDO2 | - Closed in the default model.
MAR06717 | 5-hydroxy-N-formylkynurenine + H2O -> 5-hydroxykynurenine + formate + H+ | cytosol | 3.5.1.9 | AFMID | - Closed in the default model.
MAR06718 | 5-hydroxykynurenine + H+ -> 5-hydroxykynurenamine + CO2 | cytosol | 4.1.1.28 | DDC | - Closed in the default model.
MAR06719 | 5-hydroxykynurenamine + O2 -> 4,6-dihydroxyquinoline + H+ + H2O2 + NH3 | cytosol | 1.4.3.4 | MAOB or MAOA | - Closed in the default model.
MAR06736 | salsolinol + SAM -> H+ + N-methylsalsolinol + SAH | cytosol | 2.1.1.6 | COMT or LRRC51 or TOMT | 10556560, 8891913, 10556560, 8891913, 10556560, 8891913, 10556560, 8891913 Closed in the default model.
MAR06738 | H2O + salsolinol-1-carboxylate -> dopamine + pyruvate | cytosol | - | - | 10556560, 10556560, 8891914, 8891914, 8891914, 10556560 Closed in the default model.
MAR06740 | salsolinol-1-carboxylate -> 1,2-dehydrosalsolinol + CO2 + 2 H+ | cytosol | 4.1.1.28 | DDC | 10556560, 8891913, 10556560, 8891913, 10556560, 8891913, 10556560, 8891913 Closed in the default model.
MAR06742 | 4,6,7-trihydroxy-1,2,3,4-tetrahydroisoquinoline + H2O -> formaldehyde + noradrenaline | cytosol | - | - | 8891913 Closed in the default model.
MAR06807 | 6,7-dihydroxy-1,2,3,4-tetrahydroisoquinoline + H2O -> dopamine + formaldehyde | cytosol | - | - | 8891913 Closed in the default model.
MAR06849 | 3,5-diiodo-L-thyronine + NADPH -> 3-monoiodo-L-thyronine + iodide + NADP+ | endoplasmic reticulum | 1.97.1.10 | DIO2 or DIO1 | - Closed in the default model.
MAR06841 | 3,5-diiodo-L-thyronine + iodide + NADP+ -> NADPH + triiodothyronine | endoplasmic reticulum | 1.97.1.10 | DIO2 or DIO1 | - Closed in the default model.
MAR06875 | 2-carboxy-2,3-dihydro-5,6-dihydroxyindole + H+ -> L-dopaquinone | cytosol | - | - | 11744399 Closed in the default model.
MAR06877 | 5-S-cysteinyldopa -> cysteine + L-dopaquinone | cytosol | - | - | 8931873, 8819121, 8819121, 8931873, 8819121, 8931873 Closed in the default model.
MAR07628 | O2 + phenylalanine -> 2-phenylacetamide + CO2 + H2O | cytosol | 1.11.1.7 | PRDX6 or EPX or PXDN or PXDNL or LPO | -
MAR07756 | 2-phenylacetamide + H2O -> H+ + NH3 + phenylacetate | cytosol | 3.5.1.4 | FAAH2 | -
MAR08794 | ATP + CoA + phenylacetate -> AMP + phenylacetyl-CoA + PPi | cytosol | - | - | -
MAR08795 | glutamine + phenylacetyl-CoA -> CoA + phenylacetylglutamine | cytosol | - | - | -
MAR08796 | glycine + phenylacetyl-CoA -> CoA + H+ + phenylacetylglycine | cytosol | 2.3.1.13 | GLYAT | - Closed in the default model.
MAR08539 | O2 + phenylalanine + tetrahydrobiopterin -> 4alpha-hydroxytetrahydrobiopterin + tyrosine | cytosol | 1.14.16.1 | PAH | - Closed in the default model.
MAR06826 | 3,3-diiodo-L-thyronine + iodide + NADP+ <-> NADPH + triiodothyronine | cytosol | 1.97.1.10, 1.97.1.11 | DIO3 or DIO2 or DIO1 | -
MAR06854 | iodide + NADP+ + triiodothyronine <-> NADPH + thyroxine | cytosol | 1.97.1.10 | DIO2 or DIO1 | -
MAR06829 | 3,3-diiodo-L-thyronine + PAPS -> 3,3-diiodo-L-thyronine-4-O-sulfate + H+ + PAP | cytosol | 2.8.2.- | NDST1 or UST or CHST10 or CHST8 or SULT4A1 or CHST5 or HS6ST1 or NDST4 or CHST4 or CHST7 or HS2ST1 or CHST9 or GAL3ST2 or NDST3 or NDST2 or HS6ST2 or SULT1B1 or CHST2 or GAL3ST3 or CHST6 or HS6ST3 or GAL3ST4 or SULT1C4 or SULT1C2 | 10199779, 9463486, 8767510, 11397879, 12039030 Closed in the default model.
MAR06831 | 3,3-diiodo-L-thyronine-4-O-sulfate + H2O -> 3,3-diiodo-L-thyronine + H+ + sulfate | cytosol | 3.1.6.2 | STS | 8767510, 2765556, 7263841, 11861502, 3988241 Closed in the default model.
MAR06834 | 3,3-diiodo-L-thyronine + iodide + NADP+ <-> NADPH + reverse triiodthyronine | cytosol | 1.97.1.10 | DIO2 or DIO1 | -
MAR06838 | PAPS + reverse triiodthyronine -> 3,5,3-triiodothyronine-4-sulfate + H+ + PAP | cytosol | 2.8.2.- | SULT1B1 or SULT1C2 | 10199779, 9463486, 8767510, 11397879, 12039030 Closed in the default model.
MAR06839 | 3,5,3-triiodothyronine-4-sulfate + H2O -> H+ + reverse triiodthyronine + sulfate | cytosol | 3.1.6.2 | STS | 3988241, 8767510, 2765556, 7263841, 11861502 Closed in the default model.
MAR06844 | 3,5-diiodo-L-thyronine + PAPS -> 3,5-diiodo-L-thyronine-4-O-sulfate + H+ + PAP | cytosol | 2.8.2.- | SULT1B1 or SULT1C2 | 10199779, 9463486, 8767510, 11397879, 12039030 Closed in the default model.
MAR06845 | 3,5-diiodo-L-thyronine-4-O-sulfate + H2O -> 3,5-diiodo-L-thyronine + H+ + sulfate | cytosol | 3.1.6.2 | STS | 3988241, 8767510, 2765556, 7263841, 11861502 Closed in the default model.
MAR06850 | 3-monoiodo-L-thyronine + PAPS -> 3-monoiodo-L-thyronine-4-O-sulfate + H+ + PAP | cytosol | 2.8.2.- | SULT1B1 or SULT1C2 | 10199779, 9463486, 8767510, 11397879, 12039030 Closed in the default model.
MAR06851 | 3-monoiodo-L-thyronine-4-O-sulfate + H2O -> 3-monoiodo-L-thyronine + H+ + sulfate | cytosol | 3.1.6.2 | STS | 3988241, 8767510, 2765556, 7263841, 11861502 Closed in the default model.

Subsystem: Phenylalanine, tyrosine and tryptophan biosynthesis